One subsystem of Clostridium_sp_M62 (aitorres2/Analysis-of-Metabolic-Interactions-in-a-Synthetic-Consortium-Including-Butyrogenic-Gut-Microbes), a genome-scale metabolic model of an organism or community that the file does not name: 15 reactions and 7 genes.

reaction | equation | compartment | EC | gene rule | PMID
acetyl-CoA:L-serine O-acetyltransferase | L-Serine + Acetyl-CoA => CoA + O-Acetyl-L-serine | cytosol | 2.3.1.30 | contig_35_143389_142745 | -
O3-acetyl-L-serine:hydrogen-sulfide 2-amino-2-carboxyethyltransferase | O-Acetyl-L-serine + H2S => Acetate + L-Cysteine | cytosol | 2.5.1.47 | contig_16_191598_190681 | -
O3-Acetyl-L-serine acetate-lyase (adding hydrogen sulfide) | O-Acetyl-L-serine + H2S2O3 <=> H+ + Acetate + S-sulfocysteine | cytosol | 2.5.1.47 | contig_16_191598_190681 | -
cysteine synthase (Selenide) | O-Acetyl-L-serine + Selenide <=> H+ + Acetate + L-Selenocysteine | cytosol | 2.5.1.47 | contig_16_191598_190681 | -
L-Cysteine hydrogen-sulfide-lyase (deaminating; pyruvate-forming) | H2O + L-Cysteine => H+ + Pyruvate + NH3 + H2S | cytosol | 4.4.1.13, 4.4.1.6, 4.4.1.8 | contig_11_61739_62878 or contig_21_89334_88171 or contig_4_139240_138014 | -
L-Cystine L-Cysteine-lyase (deaminating) | H2O + L-Cystine <=> Pyruvate + NH3 + Thiocysteine | cytosol | 4.4.1.13, 4.4.1.6, 4.4.1.8 | contig_11_61739_62878 or contig_21_89334_88171 or contig_4_139240_138014 | -
O3-Acetyl-L-serine acetate-lyase (adding hydrogen sulfide) | O-Acetyl-L-serine + Selenide => H+ + Acetate + Selenocysteine | cytosol | 2.5.1.47 | contig_16_191598_190681 | -
O3-acetyl-L-serine:thiosulfate 2-amino-2-carboxyethyltransferase (reducing, L-cysteine-forming) | O-Acetyl-L-serine + H2S2O3 + trdrd => H+ + Acetate + L-Cysteine + Sulfite + trdox | cytosol | 2.5.1.49 | contig_16_191598_190681 or contig_4_139258_137990 | -
Cystathionine L-homocysteine-lyase (deaminating) | H2O + Cystathionine => Pyruvate + NH3 + Homocysteine | cytosol | 4.4.1.13, 4.4.1.6, 4.4.1.8 | contig_11_61739_62878 or contig_21_89334_88171 or contig_4_139240_138014 | -
5-Methyltetrahydropteroyltri-L-glutamate:L-homocysteine S-methyltransferase | Homocysteine + 5-Methyltetrahydropteroyltri-L-glutamate => L-Methionine + Tetrahydropteroyltri-L-glutamate | cytosol | 2.1.1.14 | - | -
5-methyltetrahydropteroyltri-L-glutamate:L-selenohomocysteine Se-methyltransferase | 5-Methyltetrahydropteroyltri-L-glutamate + Selenohomocysteine <=> Tetrahydropteroyltri-L-glutamate + Selenomethionine | cytosol | 2.1.1.13 | contig_25_75290_73620 | -
Selenocystathionine L-homocysteine-lyase (deaminating) | H2O + Selenocystathionine => Pyruvate + NH3 + Selenohomocysteine | cytosol | 4.4.1.13, 4.4.1.6, 4.4.1.8 | contig_11_61739_62878 or contig_21_89334_88171 or contig_4_139240_138014 | -
S-Alkyl-L-cysteine alkylthiol-lyase (deaminating) | H2O + H+ + S-Alkyl-L-cysteine => Pyruvate + NH3 + Alkyl thiol | cytosol | 4.4.1.13, 4.4.1.6, 4.4.1.8 | contig_11_61739_62878 or contig_21_89334_88171 or contig_4_139240_138014 | -
RS-CH2-CH(NH3+)COO- thiol-lyase (deaminating) | H2O + H+ + S-Aryl-L-cysteine => Pyruvate + NH3 + RSH | cytosol | 4.4.1.13, 4.4.1.6, 4.4.1.8 | contig_11_61739_62878 or contig_21_89334_88171 or contig_4_139240_138014 | -
L-cystathionine L-homocysteine-lyase (deaminating; pyruvate-forming) | H2O + (2R)-2-azaniumyl-4-{[(2R)-2-azaniumyl-2-carboxylatoethyl]sulfanyl}butanoate => Pyruvate + NH3 + Homocysteine | cytosol | 4.4.1.13, 4.4.1.6, 4.4.1.8 | contig_11_61739_62878 or contig_21_89334_88171 or contig_4_139240_138014 | -

Genes: contig_35_143389_142745, contig_11_61739_62878, contig_21_89334_88171, contig_4_139240_138014, contig_16_191598_190681, contig_4_139258_137990, contig_25_75290_73620

Subsystem: seleno-amino acid biosynthesis (plants)